# Cardiolipin Biosynthesis CL(a-13:0/i-17:0/i-18:0/a-13:0) (SMP0047085, PW047991)

Organism: Homo sapiens
Category: Disease

## Description
Cardiolipin (CL) is an important component of the inner mitochondrial membrane where it constitutes about 20% of the total lipid composition. It is essential for the optimal function of numerous enzymes that are involved in mitochondrial energy metabolism. (Wikipedia) Cardiolipin biosynthesis occurs mainly in the mitochondria, but there also exists an alternative synthesis route for CDP-diacylglycerol that takes place in the endoplasmic reticulum. This second route may supplement this pathway. All membrane-localized enzymes are coloured dark green in the image. First, dihydroxyacetone phosphate (or glycerone phosphate) from glycolysis is used by the cytosolic enzyme glycerol-3-phosphate dehydrogenase [NAD(+)] to synthesize sn-glycerol 3-phosphate. Second, the mitochondrial outer membrane enzyme glycerol-3-phosphate acyltransferase esterifies an acyl-group to the sn-1 position of sn-glycerol 3-phosphate to form 1-acyl-sn-glycerol 3-phosphate (lysophosphatidic acid or LPA). Third, the enzyme 1-acyl-sn-glycerol-3-phosphate acyltransferase converts LPA into phosphatidic acid (PA or 1,2-diacyl-sn-glycerol 3-phosphate) by esterifying an acyl-group to the sn-2 position of the glycerol backbone. PA is then transferred to the inner mitochondrial membrane to continue cardiolipin synthesis. Fourth, magnesium-dependent phosphatidate cytidylyltransferase catalyzes the conversion of PA into CDP-diacylglycerol. Fifth, CDP-diacylglycerol--glycerol-3-phosphate 3-phosphatidyltransferase synthesizes phosphatidylglycerophosphate (PGP). Sixth, phosphatidylglycerophosphatase and protein-tyrosine phosphatase dephosphorylates PGP to form phosphatidylglycerol (PG). Last, cardiolipin synthase catalyzes the synthesis of cardiolipin by transferring a phosphatidyl group from a second CDP-diacylglycerol to PG. It requires a divalent metal cation cofactor. Newly synthesized cardiolipins undergo remodeling, a process carried out by the enzyme tafazzin. A mutated tafazzin gene disrupts this post-synthetic remodeling and causes Barth syndrome (BTHS), an X-linked human disease (PMID: 16973164). BTHS patients seem to lack acyl specificity and consequently, many potential cardiolipin species can exist (PMID: 16226238).

## Reactions and transport
1. NADH + Dihydroxyacetone phosphate + Hydrogen Ion => NAD + Glycerol 3-phosphate; enzyme: Glycerol-3-phosphate dehydrogenase [NAD(+)], cytoplasmic (GPD1)
2. Anteisotridecanoyl-CoA + Glycerol 3-phosphate => Coenzyme A + LPA(a-13:0/0:0); enzyme: Glycerol-3-phosphate acyltransferase 1, mitochondrial (GPAM)
3. Isoheptadecanoyl-CoA + LPA(a-13:0/0:0) => Coenzyme A + PA(a-13:0/i-17:0); enzyme: 1-acyl-sn-glycerol-3-phosphate acyltransferase epsilon (AGPAT5)
4. Cytidine triphosphate + PA(a-13:0/i-17:0) => CDP-DG(a-13:0/i-17:0) + Pyrophosphate; enzyme: Phosphatidate cytidylyltransferase 2 (CDS2); EC 2.7.7.41
5. CDP-DG(a-13:0/i-17:0) + Glycerol 3-phosphate => Cytidine monophosphate + PGP(a-13:0/i-17:0); enzyme: CDP-diacylglycerol--glycerol-3-phosphate 3-phosphatidyltransferase, mitochondrial (PGS1); EC 2.7.8.5
6. Water + PGP(a-13:0/i-17:0) => Phosphate + PG(a-13:0/i-17:0); enzyme: Phosphatidylglycerophosphatase and protein-tyrosine phosphatase 1 (PTPMT1)
7. CDP-DG(i-18:0/a-13:0) + PG(a-13:0/i-17:0) => Cytidine monophosphate + CL(a-13:0/i-17:0/i-18:0/a-13:0); enzyme: Cardiolipin synthase (CRLS1)

## Linked pathways
Glycolysis via Dihydroxyacetone phosphate

## Proteins
Phosphatidate cytidylyltransferase 2 (CDS2, O95674); Cardiolipin synthase (CRLS1, Q9UJA2); CDP-diacylglycerol--glycerol-3-phosphate 3-phosphatidyltransferase, mitochondrial (PGS1, Q32NB8); Glycerol-3-phosphate acyltransferase 1, mitochondrial (GPAM, Q9HCL2); Glycerol-3-phosphate dehydrogenase [NAD(+)], cytoplasmic (GPD1, P21695); Phosphatidylglycerophosphatase and protein-tyrosine phosphatase 1 (PTPMT1, Q8WUK0); 1-acyl-sn-glycerol-3-phosphate acyltransferase epsilon (AGPAT5, Q9NUQ2)

## Metabolites
Anteisotridecanoyl-CoA; CDP-DG(a-13:0/i-17:0); CDP-DG(i-18:0/a-13:0); CL(a-13:0/i-17:0/i-18:0/a-13:0); Coenzyme A; Cytidine monophosphate; Cytidine triphosphate; Dihydroxyacetone phosphate; Glycerol 3-phosphate; Hydrogen Ion; Isoheptadecanoyl-CoA; LPA(a-13:0/0:0); NAD; NADH; PA(a-13:0/i-17:0); PG(a-13:0/i-17:0); PGP(a-13:0/i-17:0); Phosphate; Pyrophosphate; Water

## References
PMID 16678169, PMID 21173190, PMID 22409430, PMID 18238778, PMID 16460752, PMID 24549054, PMID 7772607, PMID 14702039, PMID 17974005